AGORA2 Escherichia coli 10 0833: Flavonoid, isoflavonoid, and polyphenol metabolism
Organism: Escherichia coli 10 0833
24 reactions and 21 genes.

- S-Adenosyl-L-methionine + zymosterol ⇌ S-Adenosyl-L-homocysteine + Fecosterol + H+ in the cytosol. S-Adenosyl-L-methionine:zymosterol C-methyltransferase, encoded by WP_000816232.1 or BD51_RS07490.
- S-Adenosyl-L-methionine + Cycloartenol ⇌ 24-Methylenecycloartanol + S-Adenosyl-L-homocysteine + H+ in the cytosol. S-Adenosyl-L-methionine: Cycloartenol Methyltransferase, encoded by WP_000816232.1 or BD51_RS07490.
- Protein N6,N6-dimethyl-L-lysine + S-Adenosyl-L-methionine ⇌ Protein N6,N6,N6-trimethyl-L-lysine + S-Adenosyl-L-homocysteine in the cytosol. S-Adenosyl-L-methionine:cytochrome-c-L-lysine N6-methyltransferase, encoded by BD51_RS10910.
- S-Adenosyl-L-methionine + Calmodulin L-lysine ⇌ S-Adenosyl-L-homocysteine + Calmodulin N6-methyl-L-lysine + H+ in the cytosol. S-Adenosyl-L-methionine:calmodulin-L-lysine N6-methyltransferase, encoded by BD51_RS10910.
- 16-Methoxy-2,3-dihydro-3-hydroxytabersonine + S-Adenosyl-L-methionine ⇌ S-Adenosyl-L-homocysteine + Deacetoxyvindoline + H+ in the cytosol. S-adenosyl-L-methionine:16-methoxy-2,3-dihydro-3-hydroxytabersonine N-methyltransferase, encoded by BD51_RS23880 or WP_000805473.1.
- S-Adenosyl-L-methionine + Apigenin ⇌ Acacetin + S-Adenosyl-L-homocysteine + H+ in the cytosol. S-Adenosyl-L-methionine:5,7,4-trihydroxyflavone 4-O-methyltransferase, encoded by WP_000098902.1 or BD51_RS14675.
- Caffeoyl-CoA + Pelargonidin 3,5-di-beta-D-glucoside ⇌ CoA + H+ + Pelargonidin 3-glucoside 5-caffeoylglucoside in the cytosol. hydroxycinnamoyl-CoA:anthocyanidin 3,5-diglucoside 5-O-glucoside-6-O-hydroxycinnamoyltransferase, encoded by BD51_RS02590.
- Caffeoyl-CoA + Delphinidin 3,5-diglucoside ⇌ CoA + Delphinidin 3-glucoside 5-caffoyl-glucoside + H+ in the cytosol. hydroxycinnamoyl-CoA:anthocyanidin 3,5-diglucoside 5-O-glucoside-6-O-hydroxycinnamoyltransferase, encoded by BD51_RS02590.
- 4-coumaroyl-CoA(4-) + Pelargonidin 3,5-di-beta-D-glucoside ⇌ Pelargonidin 3-O-beta-D-glucoside 5-O-(6-coumaroyl-beta-D-glucoside) + CoA in the cytosol. hydroxycinnamoyl-CoA:anthocyanidin 3,5-diglucoside 5-O-glucoside-6-O-hydroxycinnamoyltransferase, encoded by BD51_RS02590.
- 4-coumaroyl-CoA(4-) + Delphinidin 3,5-diglucoside ⇌ Delphinidin 3-O-beta-D-glucoside 5-O-(6-coumaroyl-beta-D-glucoside) + CoA in the cytosol. hydroxycinnamoyl-CoA:anthocyanidin 3,5-diglucoside 5-O-glucoside-6-O-hydroxycinnamoyltransferase, encoded by BD51_RS02590.
- Caffeoyl-CoA + Cyanin ⇌ Cyanidin 3-glucoside 5-caffeoylglucoside + CoA + H+ in the cytosol. hydroxycinnamoyl-CoA:anthocyanidin 3,5-diglucoside 5-O-glucoside-6-O-hydroxycinnamoyltransferase, encoded by BD51_RS02590.
- 4-coumaroyl-CoA(4-) + Cyanin ⇌ Cyanidin 3-O-beta-D-glucoside 5-O-(6-coumaroyl-beta-D-glucoside) + CoA in the cytosol. hydroxycinnamoyl-CoA:anthocyanidin 3,5-diglucoside 5-O-glucoside-6-O-hydroxycinnamoyltransferase, encoded by BD51_RS02590.
- Kievitone hydrate ⇌ H2O + Kievitone in the cytosol. Kievitone-hydrate hydro-lyase, encoded by BD51_RS16410.
- 4-Methylumbelliferyl acetate + H2O ⇌ Acetate + H+ + Hymecromone in the cytosol. 4-Methylumbelliferyl-acetate acylhydrolase, encoded by BD51_RS21995 or WP_000801803.1.
- anthranilate + Malonyl-CoA ⇌ CoA + N-Malonylanthranilate in the cytosol. Malonyl-CoA:anthranilate N-malonyltransferase, encoded by WP_001186649.1 or BD51_RS23735.
- NAD+ + (R)-Mandelate ⇌ Benzoylformate + H+ + NADH in the cytosol. (R)-mandelate:NAD+ 2-oxidoreductase, encoded by BD51_RS04610 or WP_000799956.1.
- H+ + Orsellinate ⇌ CO2 + Orcinol in the cytosol. Orsellinate carboxy-lyase, encoded by WP_000863205.1.
- O2 + Quercetin ⇌ 2-Protocatechoylphloroglucinolcarboxylate + carbon monoxide in the cytosol. quercetin:oxygen 2,3-oxidoreductase (decyclizing), encoded by WP_000639806.1.
- H2O + NAD+ + (R)-(+)-Citronellal ⇌ Citronellate + 2 H+ + NADH in the cytosol. (R)-(+)-Citronellal:NAD+ Oxidoreductase, encoded by BD51_RS04610 or WP_000799956.1.
- H2O + NAD+ + (S)-3,7-Dimethyloct-6-enal ⇌ Citronellate + 2 H+ + NADH in the cytosol. (S)-(-)-Citronellal:NAD+ Oxidoreductase, encoded by BD51_RS04610 or WP_000799956.1.
- NADP+ + Thiomorpholine 3-carboxylate ⇌ 3,4-Dehydrothiomorpholine-3-carboxylate + H+ + NADPH in the cytosol. thiomorpholine-3-carboxylate:NADP+ 5,6-oxidoreductase, encoded by WP_001028088.1 or BD51_RS19480.
- NAD+ + Thiomorpholine 3-carboxylate ⇌ 3,4-Dehydrothiomorpholine-3-carboxylate + H+ + NADH in the cytosol. thiomorpholine-3-carboxylate:NAD+ 5,6-oxidoreductase, encoded by BD51_RS19480 or WP_001028088.1.
- Violaxanthin ⇌ Neoxanthin in the cytosol. violaxanthin-neoxanthin isomerase (epoxide-opening), encoded by BD51_RS20705 or BD51_RS24560.
- 9-cis-Neoxanthin ⇌ 9-cis-Violaxanthin in the cytosol. violaxanthin-neoxanthin isomerase (epoxide-opening), encoded by BD51_RS24560 or BD51_RS20705.

Genes: WP_000816232.1, BD51_RS07490, BD51_RS10910, BD51_RS02590, BD51_RS16410, BD51_RS21995, WP_000801803.1, WP_001186649.1, BD51_RS23735, BD51_RS23880, WP_000805473.1, BD51_RS04610, WP_000799956.1, WP_000863205.1, WP_000639806.1, WP_000098902.1, BD51_RS14675, WP_001028088.1, BD51_RS19480, BD51_RS20705, BD51_RS24560